One subsystem of AGORA2 Helicobacter pylori GAM264Ai, a genome-scale metabolic model of Helicobacter pylori GAM264Ai, version 2.01: 3 reactions and 3 genes.
Reactions are grouped by the subsystem they have in other AGORA2 strains.

reaction | equation | compartment | EC | gene rule | PMID
2-Isopentenyl-diphosphate:ATP delta2-isopentenyltransferase | ATP + Dimethylallyl diphosphate + H+ <-> Isopentenyladenosine-5-triphosphate + Diphosphate | cytoplasm | - | WP_001957371.1 or HMPREF1420_RS08535 | -
O-Acetyl-L-serine acetate-lyase (adding N6-substituted adenine) | O-Acetyl-L-serine + trans-Zeatin <-> Acetate + H+ + Lupinate | cytoplasm | - | WP_001957555.1 | -
2-Isopentenyl-diphosphate:ADP delta2-isopentenyltransferase | ADP + Dimethylallyl diphosphate + H+ <-> Isopnetenyladenosine-5-diphosphate + Diphosphate | cytoplasm | - | HMPREF1420_RS08535 or WP_001957371.1 | -

Genes: WP_001957371.1, HMPREF1420_RS08535, WP_001957555.1

Subsystem: Zeatin biosynthesis